One subsystem of AGORA2 Roseburia intestinalis XB6B4, a genome-scale metabolic model of Roseburia intestinalis XB6B4, version 2.01: 4 reactions and 8 genes.

- D-Glutamate ⇌ L-glutamate in the cytosol. glutamate racemase (EC 5.1.1.3), no gene assigned.
- ATP + L-glutamate + Ammonium → ADP + L-glutamine + H+ + phosphate in the cytosol. Glutamine Synthetase (EC 6.3.1.2), encoded by 718255.3.1598_18.peg or 718255.3.3633_19.peg.
- 2 L-glutamate + NADP+ ⇌ 2-Oxoglutarate + L-glutamine + H+ + NADPH in the cytosol. L-Glutamate:NADP+ oxidoreductase (transaminating) (EC 1.4.1.13), encoded by (RO1_36080 or RO1_11110 or RO1_23620) and RO1_23630.
- 2-Oxoglutarate + L-glutamine + H+ + NADH → 2 L-glutamate + NAD+ in the cytosol. glutamate synthase (NADH2) (EC 1.4.1.13), encoded by 718255.3.3522_1.peg or 718255.3.3523_2.peg.

Genes: 718255.3.1598_18.peg, 718255.3.3633_19.peg, RO1_36080, RO1_11110, RO1_23620, RO1_23630, 718255.3.3522_1.peg, 718255.3.3523_2.peg

Subsystem: Glutamate metabolism